Lactose and Galactose Uptake and Utilization in Staphylococcus aureus subsp. aureus USA300
Subsystem of Staphylococcus_aureus_subsp._aureus_USA300_SEED_model (yw595/SEED), a genome-scale metabolic model of Staphylococcus aureus subsp. aureus USA300. It holds 4 reactions and 4 genes.

reaction | equation | compartment | EC | gene rule | PMID
rxn02332: Lactose 6-phosphate 6-phosphogalactohydrolase | H2O + Lactose-6-phosphate <=> beta-D-Glucose + 6-Phospho-D-galactose | cytosol | 3.2.1.85 | peg.1220 | -
rxn01171: alpha-D-Glucose 1-epimerase | D-Glucose <=> beta-D-Glucose | cytosol | 5.1.3.3 | peg.2573 | -
rxn02318: D-Galactose 6-phosphate ketol-isomerase | 6-Phospho-D-galactose <=> D-Tagatose 6-phosphate | cytosol | 5.3.1.26 | peg.1225 | -
rxn00787: D-Tagatose 1,6-bisphosphate triosephosphate lyase | D-Tagatose 1,6-biphosphate <=> Glycerone-phosphate + Glyceraldehyde3-phosphate | cytosol | 4.1.2.40 | peg.1223 | -

Genes: peg.1220, peg.1225, peg.2573, peg.1223